Methylglyoxal Metabolism in an organism or community that the file does not name
Subsystem of SRR9222180.asm1 (Gibbons-Lab/2021_microbiome_course_data), a genome-scale metabolic model of an organism or community that the file does not name. It holds 5 reactions and 5 genes.
The model file names no subsystems; reactions are grouped by the subsystem or pathway that their identifiers have in BiGG, VMH, KEGG or MetaCyc, so a group may be only a fragment of its pathway.

- H2O + (R)-S-Lactoylglutathione -> Reduced glutathione + H+ + D-Lactate in the cytosol. Hydroxyacylglutathione hydrolase (EC 3.1.2.6), encoded by k141_286_43.
- Dihydroxyacetone phosphate -> Methylglyoxal + Phosphate in the cytosol. Methylglyoxal synthase (EC 4.2.3.3), spontaneous (no gene).
- H+ + Methylglyoxal + NADPH -> Acetol cytosol + NADP+ in the cytosol. Aldose reductase (methylglyoxal) (EC 1.1.1.-), encoded by k141_797_8 or k141_800_49 or k141_800_50 or k141_864_63.
- H+ + Methylglyoxal + NADH -> D-Lactaldehyde + NAD+ in the cytosol. D-Lactaldehyde:NAD+ 1-oxidoreductase (EC 1.1.1.78, 1.1.1.79), encoded by k141_800_50.
- H+ + D-Lactaldehyde + NADH <-> (R)-Propane-1,2-diol + NAD+ in the cytosol. Lacaldehyde reductase (R-propane-1,2-diol forming) (EC 1.1.1.77), encoded by k141_800_50.